Metabolic pathways - Streptomyces spectabilis (part 5 of 10)
KEGG pathway sspb01100
Organism: Streptomyces spectabilis (Prokaryotes > Bacteria > Actinomycetota > Streptomyces)
Projected from a reference pathway through KEGG orthologs, so not all of it need apply to this organism.

De novo pyrimidine biosynthesis, glutamine (+ PRPP) => UMP (module M00051, partly present)
(2) Carbamoyl phosphate <=> N-Carbamoyl-L-aspartate. Carbamoyl phosphate + L-Aspartate <=> Orthophosphate + N-Carbamoyl-L-aspartate (R01397, EC 2.1.3.2). Catalysed by aspartate carbamoyltransferase catalytic subunit: CP982_08760.
(3) N-Carbamoyl-L-aspartate <=> (S)-Dihydroorotate. (S)-Dihydroorotate + H2O <=> N-Carbamoyl-L-aspartate (R01993, EC 3.5.2.3). Catalysed by dihydroorotase: CP982_08755, CP982_38615.
(4) (S)-Dihydroorotate <=> Orotate. (S)-Dihydroorotate + Quinone <=> Orotate + Hydroquinone (R01868, EC 1.3.5.2). Catalysed by dihydroorotate dehydrogenase: CP982_08735.
(5) Orotate + 5-Phospho-alpha-D-ribose 1-diphosphate <=> Orotidine 5'-phosphate. Orotidine 5'-phosphate + Diphosphate <=> Orotate + 5-Phospho-alpha-D-ribose 1-diphosphate (R01870, EC 2.4.2.10). Catalysed by orotate phosphoribosyltransferase: CP982_22790.
(6) Orotidine 5'-phosphate <=> UMP. Orotidine 5'-phosphate <=> UMP + CO2 (R00965, EC 4.1.1.23). Catalysed by orotidine-5'-phosphate decarboxylase: pyrF (CP982_08730).

NAD biosynthesis, tryptophan => quinolinate => NAD (module M00912, partly present)
(1) L-Tryptophan <=> L-Formylkynurenine. L-Tryptophan + Oxygen <=> L-Formylkynurenine (R00678, EC 1.13.11.11). Catalysed by tryptophan 2,3-dioxygenase: CP982_22815.
(2) L-Formylkynurenine <=> L-Kynurenine. Reaction R01959. No gene is listed for this step.
(3) L-Kynurenine <=> 3-Hydroxy-L-kynurenine. Reaction R01960. No gene is listed for this step.
(4) 3-Hydroxy-L-kynurenine <=> 3-Hydroxyanthranilate. 3-Hydroxy-L-kynurenine + H2O <=> 3-Hydroxyanthranilate + L-Alanine (R02668, EC 3.7.1.3). Catalysed by kynureninase: kynU (CP982_22810).
(5) 3-Hydroxyanthranilate <=> 2-Amino-3-carboxymuconate semialdehyde. Reaction R02665. No gene is listed for this step.
(6) 2-Amino-3-carboxymuconate semialdehyde <=> Quinolinate. Quinolinate + H2O <=> 2-Amino-3-carboxymuconate semialdehyde (R04293). Non-enzymatic.
(7) Quinolinate <=> Nicotinate D-ribonucleotide. Reaction R03348 (CP982_23750), as in step 3 of module M00115.
(8) Nicotinate D-ribonucleotide <=> Deamino-NAD+. Reaction R03005 (CP982_15585), as in step 4 of module M00115.
(9) Deamino-NAD+ <=> NAD+. Reaction R00189 (CP982_03460), as in step 5 of module M00115. Alternatively: Reaction R00257 (CP982_13150), as in step 5 of module M00115.

Thiamine biosynthesis, prokaryotes, AIR (+ DXP/glycine) => TMP/TPP (module M00895, partly present)
(1) Sulfur-carrier protein <=> Adenylyl-[sulfur-carrier protein]. Reaction R07459. No gene is listed for this step.
(2) Adenylyl-[sulfur-carrier protein] <=> Thiocarboxy-[sulfur-carrier protein]. Reaction R07461. No gene is listed for this step.
(3) New starting compound: Glycine <=> Iminoglycine. Glycine + Oxygen <=> Iminoglycine + Hydrogen peroxide (R07463, EC 1.4.3.19). Catalysed by glycine oxidase: thiO (CP982_12360).
(4) 1-Deoxy-D-xylulose 5-phosphate + Iminoglycine + Thiocarboxy-[sulfur-carrier protein] <=> 2-[(2R,5Z)-2-Carboxy-4-methylthiazol-5(2H)-ylidene]ethyl phosphate. 1-Deoxy-D-xylulose 5-phosphate + Iminoglycine + Thiocarboxy-[sulfur-carrier protein] <=> 2-[(2R,5Z)-2-Carboxy-4-methylthiazol-5(2H)-ylidene]ethyl phosphate + Sulfur-carrier protein + 2 H2O (R10247, EC 2.8.1.10). Catalysed by thiazole synthase: CP982_12370.
(5) 2-[(2R,5Z)-2-Carboxy-4-methylthiazol-5(2H)-ylidene]ethyl phosphate <=> 2-(2-Carboxy-4-methylthiazol-5-yl)ethyl phosphate. Reaction R09977. No gene is listed for this step.
(6) New starting compound: Aminoimidazole ribotide <=> 4-Amino-2-methyl-5-(phosphooxymethyl)pyrimidine. Aminoimidazole ribotide + S-Adenosyl-L-methionine <=> 4-Amino-2-methyl-5-(phosphooxymethyl)pyrimidine + 5'-Deoxyadenosine + L-Methionine + Formate + CO (R03472, EC 4.1.99.17). Catalysed by phosphomethylpyrimidine synthase: thiC (CP982_21350).
(7) 4-Amino-2-methyl-5-(phosphooxymethyl)pyrimidine <=> 4-Amino-5-hydroxymethyl-2-methylpyrimidine diphosphate. Reaction R04509 (thiD), as in step 3 of module M00899.
(8) 4-Amino-5-hydroxymethyl-2-methylpyrimidine diphosphate + 2-(2-Carboxy-4-methylthiazol-5-yl)ethyl phosphate <=> Thiamin monophosphate. 4-Amino-5-hydroxymethyl-2-methylpyrimidine diphosphate + 2-(2-Carboxy-4-methylthiazol-5-yl)ethyl phosphate <=> Thiamin monophosphate + Diphosphate + CO2 (R10712, EC 2.5.1.3). Catalysed by thiamine-phosphate pyrophosphorylase: CP982_12345.
(9) Thiamin monophosphate <=> Thiamin diphosphate. ATP + Thiamin monophosphate <=> ADP + Thiamin diphosphate (R00617, EC 2.7.4.16). Catalysed by thiamine-monophosphate kinase: CP982_29735.

Trehalose biosynthesis, D-glucose-1P => trehalose (module M00565, partly present)
(1) D-Glucose 1-phosphate <=> ADP-glucose. ATP + D-Glucose 1-phosphate <=> Diphosphate + ADP-glucose (R00948, EC 2.7.7.27). Catalysed by glucose-1-phosphate adenylyltransferase: glgC (CP982_35235).
(2) ADP-glucose <=> Amylose. Reaction R02421. No gene is listed for this step.
(3) Amylose <=> Starch (R02110, EC 2.4.1.18). Catalysed by 1,4-alpha-glucan branching enzyme: glgB (CP982_28945).
(4) Starch <=> Maltodextrin. Starch + n H2O <=> (n+1) Maltodextrin (R11261, EC 3.2.1.68). Catalysed by isoamylase: glgX (CP982_29050), glgX (CP982_32005).
(5) Maltodextrin <=> 1-alpha-D-[(1->4)-alpha-D-Glucosyl](n-1)-alpha-D-glucopyranoside (R01824, EC 5.4.99.15). Catalysed by (1->4)-alpha-D-glucan 1-alpha-D-glucosylmutase: treY (CP982_31995).
(6) 1-alpha-D-[(1->4)-alpha-D-Glucosyl](n-1)-alpha-D-glucopyranoside <=> alpha,alpha-Trehalose. 1-alpha-D-[(1->4)-alpha-D-Glucosyl](n-1)-alpha-D-glucopyranoside + H2O <=> alpha,alpha-Trehalose + Maltodextrin (R11256, EC 3.2.1.141). Catalysed by maltooligosyltrehalose trehalohydrolase: treZ (CP982_31980).

Methylcitrate cycle (module M00982, partly present)
(1) Oxaloacetate + Propanoyl-CoA <=> 2-Methylcitrate. Reaction R00931. No gene is listed for this step.
(2) 2-Methylcitrate <=> 2-Methyl-trans-aconitate. Reaction R11263. No gene is listed for this step.
(3) 2-Methyl-trans-aconitate <=> (Z)-But-2-ene-1,2,3-tricarboxylate. Reaction R11264. No gene is listed for this step.
(4) (Z)-But-2-ene-1,2,3-tricarboxylate <=> (2S,3R)-3-Hydroxybutane-1,2,3-tricarboxylate. (2S,3R)-3-Hydroxybutane-1,2,3-tricarboxylate <=> (Z)-But-2-ene-1,2,3-tricarboxylate + H2O (R04425, EC 4.2.1.99). Catalysed by aconitate hydratase A / 2-methylisocitrate dehydratase: acnA.
(5) (2S,3R)-3-Hydroxybutane-1,2,3-tricarboxylate <=> Succinate. (2S,3R)-3-Hydroxybutane-1,2,3-tricarboxylate <=> Pyruvate + Succinate (R00409, EC 4.1.3.30). Catalysed by isocitrate/methylisocitrate lyase: aceA (CP982_04415).
(6) Succinate <=> Fumarate. Reaction R02164 (CP982_26160, CP982_27105, CP982_35710, CP982_26155, CP982_27100, CP982_35715, sdhC, CP982_35705, CP982_26165), as in step 8 of module M00009.
(7) Fumarate <=> (S)-Malate. Reaction R01082 (CP982_26955, CP982_26945), as in step 9 of module M00009.
(8) (S)-Malate <=> Oxaloacetate. Reaction R00342 (CP982_25800), as in step 10 of module M00009.

Pyrimidine degradation, uracil => beta-alanine, thymine => 3-aminoisobutanoate (module M00046, partly present)
(1) Uracil <=> 5,6-Dihydrouracil. Reaction R00978 or R00977. No gene is listed for this step.
(2) 5,6-Dihydrouracil <=> 3-Ureidopropionate. 5,6-Dihydrouracil + H2O <=> 3-Ureidopropionate (R02269, EC 3.5.2.2). Catalysed by dihydropyrimidinase: hydA (CP982_32905).
(3) 3-Ureidopropionate <=> beta-Alanine. 3-Ureidopropionate + H2O <=> beta-Alanine + CO2 + Ammonia (R00905, EC 3.5.1.6). Catalysed by beta-ureidopropionase: CP982_32895; beta-ureidopropionase / N-carbamoyl-L-amino-acid hydrolase: CP982_18155.
(4) New starting compound: Thymine <=> (R)-5,6-Dihydrothymine. Reaction R01415 or R11026. No gene is listed for this step.
(5) (R)-5,6-Dihydrothymine <=> (R)-3-Ureidoisobutyrate. (R)-5,6-Dihydrothymine + H2O <=> (R)-3-Ureidoisobutyrate (R03055, EC 3.5.2.2). Catalysed by dihydropyrimidinase: hydA.
(6) (R)-3-Ureidoisobutyrate <=> (R)-3-Amino-2-methylpropanoate. (R)-3-Ureidoisobutyrate + H2O <=> (R)-3-Amino-2-methylpropanoate + CO2 + Ammonia (R04666, EC 3.5.1.6). Catalysed by beta-ureidopropionase: CP982_32895; beta-ureidopropionase / N-carbamoyl-L-amino-acid hydrolase: CP982_18155.

Tyrosine degradation, tyrosine => homogentisate (module M00044, partly present)
(1) L-Tyrosine <=> 3-(4-Hydroxyphenyl)pyruvate. L-Tyrosine + 2-Oxoglutarate <=> 3-(4-Hydroxyphenyl)pyruvate + L-Glutamate (R00734, EC 2.6.1.1, 2.6.1.9). Catalysed by aspartate aminotransferase: CP982_25115; histidinol-phosphate aminotransferase: CP982_10975, CP982_12070, hisC, CP982_38355.
(2) 3-(4-Hydroxyphenyl)pyruvate <=> Homogentisate. 3-(4-Hydroxyphenyl)pyruvate + Oxygen <=> Homogentisate + CO2 (R02521, EC 1.13.11.27). Catalysed by 4-hydroxyphenylpyruvate dioxygenase: hppD (CP982_17315).
(3) Homogentisate <=> 4-Maleylacetoacetate. Homogentisate + Oxygen <=> 4-Maleylacetoacetate (R02519, EC 1.13.11.5). Catalysed by homogentisate 1,2-dioxygenase: hmgA (CP982_10020).
(4) 4-Maleylacetoacetate <=> 4-Fumarylacetoacetate. Reaction R03181. No gene is listed for this step.
(5) 4-Fumarylacetoacetate <=> Acetoacetate + Fumarate. Acetoacetate + Fumarate <=> 4-Fumarylacetoacetate + H2O (R01364, EC 3.7.1.2). Catalysed by fumarylacetoacetase: fahA (CP982_24810).

Fatty acid biosynthesis, initiation (module M00082, partly present)
(1) Acetyl-CoA <=> Malonyl-CoA. ATP + Acetyl-CoA + HCO3- <=> ADP + Orthophosphate + Malonyl-CoA (R00742, EC 6.4.1.2). Catalysed by acetyl-CoA/propionyl-CoA/long-chain acyl-CoA carboxylase, biotin carboxylase, biotin carboxyl carrier protein: CP982_26445.
(2) Malonyl-CoA <=> Malonyl-[acyl-carrier protein]. Malonyl-CoA + Acyl-carrier protein <=> CoA + Malonyl-[acyl-carrier protein] (R01626, EC 2.3.1.39). Catalysed by [acyl-carrier-protein] S-malonyltransferase: fabD (CP982_00990), CP982_14000, CP982_14250, CP982_35020.
(3) From the substrate of step 1: Acetyl-CoA <=> Acetyl-[acyl-carrier protein]. Reaction R01624. No gene is listed for this step.
(4) Acetyl-[acyl-carrier protein] + Malonyl-[acyl-carrier protein] <=> Acetoacetyl-[acp]. Acetyl-[acyl-carrier protein] + Malonyl-[acyl-carrier protein] <=> Acetoacetyl-[acp] + CO2 + Acyl-carrier protein (R04355, EC 2.3.1.179). Catalysed by 3-oxoacyl-[acyl-carrier-protein] synthase II: CP982_05315, CP982_05320, CP982_05325, fabF (CP982_14015).
Alternative to steps 3-4: Acetyl-CoA + Malonyl-[acyl-carrier protein] <=> Acetoacetyl-[acp]. Acetyl-CoA + Malonyl-[acyl-carrier protein] <=> Acetoacetyl-[acp] + CoA + CO2 (R10707, EC 2.3.1.180). Catalysed by 3-oxoacyl-[acyl-carrier-protein] synthase III: CP982_00560, CP982_00975, CP982_01280, CP982_04910, CP982_06940, CP982_14005, CP982_33485.

Semi-phosphorylative Entner-Doudoroff pathway, gluconate => glycerate-3P (module M00308, partly present)
(1) D-Gluconic acid <=> 2-Dehydro-3-deoxy-D-gluconate. Reaction R01538. No gene is listed for this step.
(2) 2-Dehydro-3-deoxy-D-gluconate <=> 2-Dehydro-3-deoxy-6-phospho-D-gluconate. ATP + 2-Dehydro-3-deoxy-D-gluconate <=> ADP + 2-Dehydro-3-deoxy-6-phospho-D-gluconate (R01541, EC 2.7.1.45). Catalysed by 2-dehydro-3-deoxygluconokinase: CP982_13825, CP982_26690.
(3) 2-Dehydro-3-deoxy-6-phospho-D-gluconate <=> D-Glyceraldehyde 3-phosphate + Pyruvate (R05605, EC 4.1.2.14). Catalysed by 2-dehydro-3-deoxyphosphogluconate aldolase / (4S)-4-hydroxy-2-oxoglutarate aldolase: eda (CP982_13475), CP982_13820.
(4) D-Glyceraldehyde 3-phosphate <=> 3-Phospho-D-glyceroyl phosphate. Reaction R01061 (gap, CP982_36330), as in step 6 of module M00001.
(5) 3-Phospho-D-glyceroyl phosphate <=> 3-Phospho-D-glycerate. Reaction R01512 (CP982_11385), as in step 7 of module M00001.

Molybdenum cofactor biosynthesis, GTP => molybdenum cofactor (module M00880, partly present)
(1) GTP <=> (8S)-3',8-Cyclo-7,8-dihydroguanosine 5'-triphosphate. GTP + S-Adenosyl-L-methionine + Reduced acceptor <=> (8S)-3',8-Cyclo-7,8-dihydroguanosine 5'-triphosphate + 5'-Deoxyadenosine + L-Methionine + Acceptor (R09394, EC 4.1.99.22). Catalysed by GTP 3',8-cyclase: moaA (CP982_10760).
(2) (8S)-3',8-Cyclo-7,8-dihydroguanosine 5'-triphosphate <=> Precursor Z. (8S)-3',8-Cyclo-7,8-dihydroguanosine 5'-triphosphate + H2O <=> Precursor Z + Diphosphate (R11372, EC 4.6.1.17). Catalysed by cyclic pyranopterin monophosphate synthase: moaC (CP982_18725).
(3) Precursor Z <=> Molybdopterin. Precursor Z + 2 Thiocarboxy-[sulfur-carrier protein] <=> Molybdopterin + 2 Sulfur-carrier protein (R09395, EC 2.8.1.12). Catalysed by molybdopterin synthase catalytic subunit: CP982_27595.
(4) Molybdopterin <=> Adenylated molybdopterin. Reaction R09726. No gene is listed for this step.
(5) Adenylated molybdopterin <=> Molybdoenzyme molybdenum cofactor. Adenylated molybdopterin + Molybdate <=> Molybdoenzyme molybdenum cofactor + AMP + H2O (R09735, EC 2.10.1.1). Catalysed by molybdopterin molybdotransferase: CP982_18730, CP982_22075.

Betaine degradation, bacteria, betaine => pyruvate (module M00975, partly present)
(1) Betaine <=> N,N-Dimethylglycine. Reaction R13016. No gene is listed for this step.
(2) N,N-Dimethylglycine <=> Sarcosine. N,N-Dimethylglycine + Tetrahydrofolate + Oxygen <=> Sarcosine + 5,10-Methylenetetrahydrofolate + Hydrogen peroxide (R01564, EC 1.5.3.10). Catalysed by dimethylglycine oxidase: CP982_08295.
(3) Sarcosine <=> Glycine. Sarcosine + H2O + Oxygen <=> Glycine + Formaldehyde + Hydrogen peroxide (R00610, EC 1.5.3.1). Catalysed by sarcosine oxidase: CP982_08300.
(4) Glycine <=> L-Serine. Reaction R00945 (CP982_26030, CP982_28445, CP982_29140), as in step 6 of module M00532.
(5) L-Serine <=> Pyruvate. L-Serine <=> Pyruvate + Ammonia (R00220, EC 4.3.1.17, 4.3.1.19). Catalysed by L-serine dehydratase: CP982_29135; threonine dehydratase: CP982_26590.

Ergothioneine biosynthesis, bacteria, histidine => ergothioneine (module M01062, partly present)
(1) L-Glutamate + L-Cysteine <=> gamma-L-Glutamyl-L-cysteine. ATP + L-Glutamate + L-Cysteine <=> ADP + Orthophosphate + gamma-L-Glutamyl-L-cysteine (R00894, EC 6.3.2.2). Catalysed by glutamate---cysteine ligase: egtA (CP982_35775); glutamate---cysteine ligase / carboxylate-amine ligase: CP982_39590, CP982_40500.
(2) New starting compound: L-Histidine <=> Hercynine. L-Histidine + 3 S-Adenosyl-L-methionine + H+ <=> Hercynine + 3 S-Adenosyl-L-homocysteine (R01169, EC 2.1.1.44). Catalysed by L-histidine Nalpha-methyltransferase: egtD (CP982_35760).
(3) gamma-L-Glutamyl-L-cysteine + Hercynine <=> gamma-L-Glutamyl-S-(hercyn-2-yl)-L-cysteine S-oxide. Hercynine + gamma-L-Glutamyl-L-cysteine + Oxygen <=> gamma-L-Glutamyl-S-(hercyn-2-yl)-L-cysteine S-oxide + H2O (R11013, EC 1.14.99.50). Catalysed by gamma-glutamyl hercynylcysteine S-oxide synthase: CP982_35770.
(4) gamma-L-Glutamyl-S-(hercyn-2-yl)-L-cysteine S-oxide <=> S-(Hercyn-2-yl)-L-cysteine S-oxide. gamma-L-Glutamyl-S-(hercyn-2-yl)-L-cysteine S-oxide + H2O <=> S-(Hercyn-2-yl)-L-cysteine S-oxide + L-Glutamate (R11021, EC 3.5.1.118). Catalysed by gamma-glutamyl hercynylcysteine S-oxide hydrolase: egtC (CP982_35765).
(5) S-(Hercyn-2-yl)-L-cysteine S-oxide <=> Ergothioneine. Reaction R11023. No gene is listed for this step.

Phenylalanine biosynthesis, chorismate => phenylpyruvate => phenylalanine (module M00024, partly present)
(1) Chorismate <=> Prephenate (R01715, EC 5.4.99.5). Catalysed by chorismate mutase: CP982_11850; chorismate mutase: CP982_25605, CP982_39105.
(2) Prephenate <=> Phenylpyruvate. Prephenate <=> Phenylpyruvate + H2O + CO2 (R01373, EC 4.2.1.51, 4.2.1.91). Catalysed by cyclohexadienyl dehydratase: CP982_37625; prephenate dehydratase: pheA (CP982_21225).
(3) Phenylpyruvate <=> L-Phenylalanine. L-Phenylalanine + 2-Oxoglutarate <=> Phenylpyruvate + L-Glutamate (R00694, EC 2.6.1.1, 2.6.1.9). Catalysed by aspartate aminotransferase: CP982_25115; histidinol-phosphate aminotransferase: CP982_10975, CP982_12070, hisC, CP982_38355.

Polyamine biosynthesis, arginine => agmatine => putrescine => spermidine (module M00133, partly present)
(1) L-Arginine <=> Agmatine. L-Arginine <=> Agmatine + CO2 (R00566, EC 4.1.1.19). Catalysed by arginine decarboxylase: CP982_22460.
(2) Agmatine <=> Putrescine. Agmatine + H2O <=> Putrescine + Urea (R01157, EC 3.5.3.11). Catalysed by agmatinase: speB (CP982_35030).
(3) New starting compound: S-Adenosyl-L-methionine <=> S-Adenosylmethioninamine. Reaction R00178. No gene is listed for this step.
(4) S-Adenosylmethioninamine + Putrescine <=> Spermidine. Reaction R01920 (CP982_22775), as in step 3 of module M00034.

C1-unit interconversion, prokaryotes (module M00140, partly present)
(1) Tetrahydrofolate <=> 5,10-Methylenetetrahydrofolate. Reaction R00945 (CP982_26030, CP982_28445, CP982_29140), as in step 6 of module M00532.
(2) 5,10-Methylenetetrahydrofolate <=> 5,10-Methenyltetrahydrofolate. 5,10-Methylenetetrahydrofolate + NADP+ <=> 5,10-Methenyltetrahydrofolate + NADPH (R01220, EC 1.5.1.5). Catalysed by methylenetetrahydrofolate dehydrogenase (NADP+) / methenyltetrahydrofolate cyclohydrolase: CP982_05810, CP982_25755.
(3) 5,10-Methenyltetrahydrofolate <=> 10-Formyltetrahydrofolate. 5,10-Methenyltetrahydrofolate + H2O <=> 10-Formyltetrahydrofolate + H+ (R01655, EC 3.5.4.9). Catalysed by methylenetetrahydrofolate dehydrogenase (NADP+) / methenyltetrahydrofolate cyclohydrolase: CP982_05810, CP982_25755.
(4) 10-Formyltetrahydrofolate <=> Tetrahydrofolate. Reaction R00943. No gene is listed for this step.

Histidine degradation, histidine => N-formiminoglutamate => glutamate (module M00045, partly present)
(1) L-Histidine <=> Urocanate. L-Histidine <=> Urocanate + Ammonia (R01168, EC 4.3.1.3). Catalysed by histidine ammonia-lyase: hutH (CP982_26495).
(2) Urocanate <=> 4-Imidazolone-5-propanoate. 4-Imidazolone-5-propanoate <=> Urocanate + H2O (R02914, EC 4.2.1.49). Catalysed by urocanate hydratase: CP982_18150.
(3) 4-Imidazolone-5-propanoate <=> N-Formimino-L-glutamate. 4-Imidazolone-5-propanoate + H2O <=> N-Formimino-L-glutamate (R02288, EC 3.5.2.7). Catalysed by imidazolonepropionase: CP982_18170.
(4) N-Formimino-L-glutamate <=> N-Formyl-L-glutamate. Reaction R02286. No gene is listed for this step.
(5) N-Formyl-L-glutamate <=> L-Glutamate. Reaction R00525. No gene is listed for this step.

Isoleucine biosynthesis, pyruvate => 2-oxobutanoate (module M00535, partly present)
(1) Pyruvate <=> (R)-2-Methylmalate. Reaction R07399. No gene is listed for this step.
(2) (R)-2-Methylmalate <=> 2-Methylmaleate. (R)-2-Methylmalate <=> 2-Methylmaleate + H2O (R03896, EC 4.2.1.35). Catalysed by 3-isopropylmalate/(R)-2-methylmalate dehydratase large subunit: leuC; 3-isopropylmalate/(R)-2-methylmalate dehydratase small subunit: leuD.
(3) 2-Methylmaleate <=> D-erythro-3-Methylmalate. 2-Methylmaleate + H2O <=> D-erythro-3-Methylmalate (R03898, EC 4.2.1.35). Catalysed by 3-isopropylmalate/(R)-2-methylmalate dehydratase large subunit: leuC; 3-isopropylmalate/(R)-2-methylmalate dehydratase small subunit: leuD.
(4) D-erythro-3-Methylmalate <=> 2-Oxobutanoate. 2-Oxobutanoate + CO2 + NADH + H+ <=> D-erythro-3-Methylmalate + NAD+ (R00994, EC 1.1.1.85). Catalysed by 3-isopropylmalate dehydrogenase: CP982_29495.

dTDP-L-Rha biosynthesis, Glc-1P => dTDP-L-Rha (module M00793, partly present)
(1) D-Glucose 1-phosphate <=> dTDP-glucose. dTTP + D-Glucose 1-phosphate <=> Diphosphate + dTDP-glucose (R02328, EC 2.7.7.24). Catalysed by glucose-1-phosphate thymidylyltransferase: rfbA (CP982_36605).
(2) dTDP-glucose <=> dTDP-4-oxo-6-deoxy-D-glucose. dTDP-glucose <=> dTDP-4-oxo-6-deoxy-D-glucose + H2O (R06513, EC 4.2.1.46). Catalysed by dTDP-glucose 4,6-dehydratase: rfbB (CP982_36610).
(3) dTDP-4-oxo-6-deoxy-D-glucose <=> dTDP-4-dehydro-beta-L-rhamnose (R06514, EC 5.1.3.13). Catalysed by dTDP-4-dehydrorhamnose 3,5-epimerase: rfbC (CP982_01550).
(4) dTDP-4-dehydro-beta-L-rhamnose <=> dTDP-L-rhamnose. Reaction R02777. No gene is listed for this step.

Guanine ribonucleotide degradation, GMP => Urate (module M00959, partly present)
(1) GMP <=> Guanosine. GMP + H2O <=> Guanosine + Orthophosphate (R01227, EC 3.1.3.5). Catalysed by 5'-nucleotidase: CP982_20395; 5'-nucleotidase: CP982_16895.
(2) Guanosine <=> Guanine. Guanosine + Orthophosphate <=> Guanine + alpha-D-Ribose 1-phosphate (R02147, EC 2.4.2.1). Catalysed by purine-nucleoside phosphorylase: CP982_26420; purine-nucleoside/S-methyl-5'-thioadenosine phosphorylase / adenosine deaminase: pgeF.
(3) Guanine <=> Xanthine. Reaction R01676. No gene is listed for this step.
(4) Xanthine <=> Urate. Reaction R02103 (CP982_37445, CP982_40385, CP982_37440, CP982_40390, CP982_37435, CP982_40395), as in step 1 of module M00546.

Further reactions
Acetoacetyl-[acp] <=> (3R)-3-Hydroxybutanoyl-[acyl-carrier protein]. (3R)-3-Hydroxybutanoyl-[acyl-carrier protein] + NADP+ <=> Acetoacetyl-[acp] + NADPH + H+ (R04533, EC 1.1.1.100). Catalysed by 3-oxoacyl-[acyl-carrier protein] reductase: CP982_03355, CP982_04675, CP982_05340, CP982_06960, CP982_08000, fabG (CP982_10725), CP982_10860, CP982_11165, CP982_22535, CP982_24340, CP982_30075, CP982_30480, CP982_32365, CP982_32715, fabG (CP982_41075).
But-2-enoyl-[acyl-carrier protein] <=> Butyryl-[acp]. Butyryl-[acp] + NADP+ <=> But-2-enoyl-[acyl-carrier protein] + NADPH + H+ (R04430, EC 1.3.1.104). Catalysed by enoyl-[acyl-carrier protein] reductase III: CP982_05330.
Butyryl-[acp] + Malonyl-[acyl-carrier protein] <=> 3-Oxohexanoyl-[acp]. Butyryl-[acp] + Malonyl-[acyl-carrier protein] <=> 3-Oxohexanoyl-[acp] + CO2 + Acyl-carrier protein (R04952, EC 2.3.1.179). Catalysed by 3-oxoacyl-[acyl-carrier-protein] synthase II: CP982_05315, CP982_05320, CP982_05325, fabF.
3-Oxohexanoyl-[acp] <=> (3R)-3-Hydroxyhexanoyl-[acyl-carrier protein]. (3R)-3-Hydroxyhexanoyl-[acyl-carrier protein] + NADP+ <=> 3-Oxohexanoyl-[acp] + NADPH + H+ (R04953, EC 1.1.1.100). Catalysed by 3-oxoacyl-[acyl-carrier protein] reductase: CP982_03355, CP982_04675, CP982_05340, CP982_06960, CP982_08000, fabG, CP982_10860, CP982_11165, CP982_22535, CP982_24340, CP982_30075, CP982_30480, CP982_32365, CP982_32715.
trans-Hex-2-enoyl-[acp] <=> Hexanoyl-[acp]. Hexanoyl-[acp] + NADP+ <=> trans-Hex-2-enoyl-[acp] + NADPH + H+ (R04956, EC 1.3.1.104). Catalysed by enoyl-[acyl-carrier protein] reductase III: CP982_05330.
Hexanoyl-[acp] + Malonyl-[acyl-carrier protein] <=> 3-Oxooctanoyl-[acp]. Hexanoyl-[acp] + Malonyl-[acyl-carrier protein] <=> 3-Oxooctanoyl-[acp] + CO2 + Acyl-carrier protein (R04957, EC 2.3.1.179). Catalysed by 3-oxoacyl-[acyl-carrier-protein] synthase II: CP982_05315, CP982_05320, CP982_05325, fabF.
3-Oxooctanoyl-[acp] <=> (3R)-3-Hydroxyoctanoyl-[acyl-carrier protein]. (3R)-3-Hydroxyoctanoyl-[acyl-carrier protein] + NADP+ <=> 3-Oxooctanoyl-[acp] + NADPH + H+ (R04536, EC 1.1.1.100). Catalysed by 3-oxoacyl-[acyl-carrier protein] reductase: CP982_03355, CP982_04675, CP982_05340, CP982_06960, CP982_08000, fabG, CP982_10860, CP982_11165, CP982_22535, CP982_24340, CP982_30075, CP982_30480, CP982_32365, CP982_32715.
trans-Oct-2-enoyl-[acp] <=> Octanoyl-[acp]. Octanoyl-[acp] + NADP+ <=> trans-Oct-2-enoyl-[acp] + NADPH + H+ (R04959, EC 1.3.1.104). Catalysed by enoyl-[acyl-carrier protein] reductase III: CP982_05330.
Octanoyl-[acp] + Malonyl-[acyl-carrier protein] <=> 3-Oxodecanoyl-[acp]. Octanoyl-[acp] + Malonyl-[acyl-carrier protein] <=> 3-Oxodecanoyl-[acp] + CO2 + Acyl-carrier protein (R04960, EC 2.3.1.179). Catalysed by 3-oxoacyl-[acyl-carrier-protein] synthase II: CP982_05315, CP982_05320, CP982_05325, fabF.
3-Oxodecanoyl-[acp] <=> (3R)-3-Hydroxydecanoyl-[acyl-carrier protein]. (3R)-3-Hydroxydecanoyl-[acyl-carrier protein] + NADP+ <=> 3-Oxodecanoyl-[acp] + NADPH (R04534, EC 1.1.1.100). Catalysed by 3-oxoacyl-[acyl-carrier protein] reductase: CP982_03355, CP982_04675, CP982_05340, CP982_06960, CP982_08000, fabG, CP982_10860, CP982_11165, CP982_22535, CP982_24340, CP982_30075, CP982_30480, CP982_32365, CP982_32715.
trans-Dec-2-enoyl-[acp] <=> Decanoyl-[acp]. Decanoyl-[acp] + NADP+ <=> trans-Dec-2-enoyl-[acp] + NADPH + H+ (R04962, EC 1.3.1.104). Catalysed by enoyl-[acyl-carrier protein] reductase III: CP982_05330.
Decanoyl-[acp] + Malonyl-[acyl-carrier protein] <=> 3-Oxododecanoyl-[acp]. Decanoyl-[acp] + Malonyl-[acyl-carrier protein] <=> 3-Oxododecanoyl-[acp] + CO2 + Acyl-carrier protein (R04963, EC 2.3.1.179). Catalysed by 3-oxoacyl-[acyl-carrier-protein] synthase II: CP982_05315, CP982_05320, CP982_05325, fabF.
3-Oxododecanoyl-[acp] <=> (3R)-3-Hydroxydodecanoyl-[acyl-carrier protein]. (3R)-3-Hydroxydodecanoyl-[acyl-carrier protein] + NADP+ <=> 3-Oxododecanoyl-[acp] + NADPH + H+ (R04964, EC 1.1.1.100). Catalysed by 3-oxoacyl-[acyl-carrier protein] reductase: CP982_03355, CP982_04675, CP982_05340, CP982_06960, CP982_08000, fabG, CP982_10860, CP982_11165, CP982_22535, CP982_24340, CP982_30075, CP982_30480, CP982_32365, CP982_32715.
trans-Dodec-2-enoyl-[acp] <=> Dodecanoyl-[acyl-carrier protein]. Dodecanoyl-[acyl-carrier protein] + NADP+ <=> trans-Dodec-2-enoyl-[acp] + NADPH + H+ (R04725, EC 1.3.1.104). Catalysed by enoyl-[acyl-carrier protein] reductase III: CP982_05330.
Dodecanoyl-[acyl-carrier protein] + Malonyl-[acyl-carrier protein] <=> 3-Oxotetradecanoyl-[acp]. Dodecanoyl-[acyl-carrier protein] + Malonyl-[acyl-carrier protein] <=> 3-Oxotetradecanoyl-[acp] + CO2 + Acyl-carrier protein (R04726, EC 2.3.1.179). Catalysed by 3-oxoacyl-[acyl-carrier-protein] synthase II: CP982_05315, CP982_05320, CP982_05325, fabF.
3-Oxotetradecanoyl-[acp] <=> (3R)-3-Hydroxytetradecanoyl-[acyl-carrier protein]. (3R)-3-Hydroxytetradecanoyl-[acyl-carrier protein] + NADP+ <=> 3-Oxotetradecanoyl-[acp] + NADPH + H+ (R04566, EC 1.1.1.100). Catalysed by 3-oxoacyl-[acyl-carrier protein] reductase: CP982_03355, CP982_04675, CP982_05340, CP982_06960, CP982_08000, fabG, CP982_10860, CP982_11165, CP982_22535, CP982_24340, CP982_30075, CP982_30480, CP982_32365, CP982_32715.
trans-Tetradec-2-enoyl-[acp] <=> Tetradecanoyl-[acp]. Tetradecanoyl-[acp] + NADP+ <=> trans-Tetradec-2-enoyl-[acp] + NADPH + H+ (R04967, EC 1.3.1.104). Catalysed by enoyl-[acyl-carrier protein] reductase III: CP982_05330.
Tetradecanoyl-[acp] + Malonyl-[acyl-carrier protein] <=> 3-Oxohexadecanoyl-[acp]. Tetradecanoyl-[acp] + Malonyl-[acyl-carrier protein] <=> 3-Oxohexadecanoyl-[acp] + CO2 + Acyl-carrier protein (R04968, EC 2.3.1.179). Catalysed by 3-oxoacyl-[acyl-carrier-protein] synthase II: CP982_05315, CP982_05320, CP982_05325, fabF.
3-Oxohexadecanoyl-[acp] <=> (3R)-3-Hydroxypalmitoyl-[acyl-carrier protein]. (3R)-3-Hydroxypalmitoyl-[acyl-carrier protein] + NADP+ <=> 3-Oxohexadecanoyl-[acp] + NADPH + H+ (R04543, EC 1.1.1.100). Catalysed by 3-oxoacyl-[acyl-carrier protein] reductase: CP982_03355, CP982_04675, CP982_05340, CP982_06960, CP982_08000, fabG, CP982_10860, CP982_11165, CP982_22535, CP982_24340, CP982_30075, CP982_30480, CP982_32365, CP982_32715.
trans-Hexadec-2-enoyl-[acp] <=> Hexadecanoyl-[acp]. Hexadecanoyl-[acp] + NADP+ <=> trans-Hexadec-2-enoyl-[acp] + NADPH + H+ (R04970, EC 1.3.1.104). Catalysed by enoyl-[acyl-carrier protein] reductase III: CP982_05330.
(25R)-3alpha,7alpha,12alpha-Trihydroxy-5beta-cholestan-26-oyl-CoA <=> (25S)-3alpha,7alpha,12alpha-Trihydroxy-5beta-cholestan-26-oyl-CoA (R08734, EC 5.1.99.4). Catalysed by alpha-methylacyl-CoA racemase: CP982_34020.
(25R)-3alpha,7alpha-Dihydroxy-5beta-cholestanoyl-CoA <=> (25S)-3alpha,7alpha-Dihydroxy-5beta-cholestanoyl-CoA (R08739, EC 5.1.99.4). Catalysed by alpha-methylacyl-CoA racemase: CP982_34020.
3-Oxopropanoate <=> 3-Hydroxypropanoate. 3-Hydroxypropanoate + NADP+ <=> 3-Oxopropanoate + NADPH + H+ (R09289, EC 1.1.1.-). Catalysed by 3-hydroxypropanoate dehydrogenase: CP982_26980, CP982_27035.
3-Hydroxypropionyl-CoA <=> Propenoyl-CoA. 3-Hydroxypropionyl-CoA <=> Propenoyl-CoA + H2O (R03045, EC 4.2.1.17). Catalysed by enoyl-CoA hydratase: CP982_29065, CP982_37525; 3-hydroxyacyl-CoA dehydrogenase / enoyl-CoA hydratase / 3-hydroxybutyryl-CoA epimerase: CP982_34035.
Long-chain trans-2-enoyl-[acyl-carrier protein] => Long-chain acyl-[acyl-carrier protein]. Long-chain acyl-[acyl-carrier protein] + NAD+ <=> Long-chain trans-2-enoyl-[acyl-carrier protein] + NADH + H+ (R13261, EC 1.3.1.118). Catalysed by meromycolic acid enoyl-[acyl-carrier protein] reductase: fabI (CP982_02960), fabI (CP982_10720).
Very-long-chain trans-2-enoyl-[acyl-carrier protein] => Very-long-chain acyl-[acyl-carrier protein]. Very-long-chain acyl-[acyl-carrier protein] + NAD+ <=> Very-long-chain trans-2-enoyl-[acyl-carrier protein] + NADH + H+ (R13265, EC 1.3.1.118). Catalysed by meromycolic acid enoyl-[acyl-carrier protein] reductase: fabI.
Ultra-long-chain mono-unsaturated trans-2-enoyl-[acyl-carrier protein] <=> Ultra-long-chain mono-unsaturated acyl-[acyl-carrier protein]. Ultra-long-chain mono-unsaturated acyl-[acyl-carrier protein] + NAD+ <=> Ultra-long-chain mono-unsaturated trans-2-enoyl-[acyl-carrier protein] + NADH + H+ (R13269, EC 1.3.1.118). Catalysed by meromycolic acid enoyl-[acyl-carrier protein] reductase: fabI.
